One subsystem of Lactobacillus brevis strain A (Tjmoutinho/Lactobacillus), a genome-scale metabolic model of Levilactobacillus brevis: 4 reactions and 5 genes.
The model file names no subsystems; reactions are grouped by the subsystem or pathway that their identifiers have in BiGG, VMH, KEGG or MetaCyc, so a group may be only a fragment of its pathway.

1. beta-Alanyl-N(pai)-methyl-L-histidine hydrolase, EC 3.4.13.20, 3.4.13.5
   H2O + Anserine <-> beta-Alanine + 1-Methylhistidine  (cytosol)
   Genes: 1580_._130_._peg_._1007 or 1580_._130_._peg_._1008

2. N-Formyl-L-aspartate amidohydrolase, EC 3.5.1.15, 3.5.1.8
   H2O + N-Formyl-L-aspartate <-> L-Aspartate + Formate  (cytosol)
   Genes: 1580_._130_._peg_._760

3. Imidazole acetaldehyde:NAD+ oxidoreductase, EC 1.2.1.3
   H2O + NAD + Imidazole acetaldehyde -> NADH + 2 H+ + 4-Imidazoleacetate  (cytosol)
   Genes: 1580_._130_._peg_._2658

4. 5-Formiminotetrahydrofolate:L-glutamate N-formiminotransferase, EC 2.1.2.5
   L-Glutamate + 5-Formiminotetrahydrofolate <-> Tetrahydrofolate + N-Formimino-L-glutamate  (cytosol)
   Genes: 1580_._130_._peg_._268

Subsystem: Histidine metabolism